ModelinRefCondition_dad_5 (SystemsBioinformatics/cbmpy): Transport, Outer Membrane Porin
Organism: an organism or community that the file does not name
44 reactions.
The model file names no subsystems; reactions are grouped by the subsystem or pathway that their identifiers have in BiGG, VMH, KEGG or MetaCyc, so a group may be only a fragment of its pathway.

reaction | equation | compartment | EC | gene rule | PMID
CA2tex: calcium (Ca+2) transport via diffusion (extracellular to periplasm) | Calcium [extracellular space] <-> Calcium [periplasm] | several | 3.6.3.8 | - | -
GLUtex: L-glutamate transport via diffusion (extracellular to periplasm) | L-Glutamate [extracellular space] <-> L-Glutamate [periplasm] | several | - | - | -
GLYtex: Glycine transport via diffusion (extracellular to periplasm) | Glycine [extracellular space] <-> Glycine [periplasm] | several | - | - | -
GLNtex: L-glutamine transport via diffusion (extracellular to periplasm) | L-Glutamine [extracellular space] <-> L-Glutamine [periplasm] | several | - | - | -
FE2tex: iron (II) transport via diffusion (extracellular to periplasm) | Fe2+ [extracellular space] <-> Fe2+ [periplasm] | several | - | - | -
MOBDtex: molybdate transport via diffusion (extracellular to periplasm) | Molybdate [extracellular space] <-> Molybdate [periplasm] | several | - | - | -
H2Otex: H2O transport via diffusion (extracellular to periplasm) | H2O [extracellular space] <-> H2O [periplasm] | several | - | - | -
Htex: proton transport via diffusion (extracellular to periplasm) | H+ [extracellular space] <-> H+ [periplasm] | several | - | - | -
MALtex: Malate transport via diffusion (extracellular to periplasm) | L-Malate [extracellular space] <-> L-Malate [periplasm] | several | - | - | -
PYRtex: pyruvate transport via diffusion (extracellular to periplasm) | Pyruvate [extracellular space] <-> Pyruvate [periplasm] | several | - | - | -
AKGtex: alpha-ketoglutarate transport via diffusion (extracellular to periplasm) | 2-Oxoglutarate [extracellular space] <-> 2-Oxoglutarate [periplasm] | several | - | - | -
H2tex: hydrogen transport | H2 [extracellular space] <-> H2 [periplasm] | several | - | - | -
SUCRtex: sucrose transport transport via diffusion (extracellular to periplasm) | Sucrose [extracellular space] <-> Sucrose [periplasm] | several | - | - | -
GLCtex: glucose transport via diffusion (extracellular to periplasm) | D-Glucose [extracellular space] <-> D-Glucose [periplasm] | several | - | - | -
LEUtex: L-leucine transport via diffusion (extracellular to periplasm) | L-Leucine [extracellular space] <-> L-Leucine [periplasm] | several | - | - | -
CU2tex: copper (Cu+2) transport via diffusion (extracellular to periplasm) | Cu2+ [extracellular space] <-> Cu2+ [periplasm] | several | - | - | -
ALAtex: L-alanine transport via diffusion (extracellular to periplasm) | L-Alanine [extracellular space] <-> L-Alanine [periplasm] | several | - | - | -
NH4tex: ammonia transport via diffusion (extracellular to periplasm) | Ammonium [extracellular space] <-> Ammonium [periplasm] | several | - | - | -
ARGtex: L-arginine transport via diffusion (extracellular to periplasm) | L-Arginine [extracellular space] <-> L-Arginine [periplasm] | several | - | - | -
SO4tex: sulfate transport via diffusion (extracellular to periplasm) | Sulfate [extracellular space] <-> Sulfate [periplasm] | several | - | - | -
SPMDtex: spermidine transport via diffusion (extracellular to periplasm) | Spermidine [extracellular space] <-> Spermidine [periplasm] | several | - | - | -
PROtex: L-proline transport via diffusion (extracellular to periplasm) | L-Proline [extracellular space] <-> L-Proline [periplasm] | several | - | - | -
PTRCtex: putrescine transport via diffusion (extracellular to periplasm) | Putrescine [extracellular space] <-> Putrescine [periplasm] | several | - | - | -
ETOHtex: Ethanol transport via diffusion (extracellular to periplasm) | Ethanol [extracellular space] <-> Ethanol [periplasm] | several | - | - | -
HIStex: L-histidine transport via diffusion (extracellular to periplasm) | L-Histidine [extracellular space] <-> L-Histidine [periplasm] | several | - | - | -
O2tex: oxygen transport via diffusion (extracellular to periplasm) | O2 [extracellular space] <-> O2 [periplasm] | several | - | - | -
FE3tex: iron (III) transport via diffusion (extracellular to periplasm) | Fe3+ [extracellular space] <-> Fe3+ [periplasm] | several | - | - | -
ACtex: acetate transport via diffusion (extracellular to periplasm) | Acetate [extracellular space] <-> Acetate [periplasm] | several | - | - | -
MNtex: Manganese (Mn+2) transport via diffusion (extracellular to periplasm) | Mn2+ [extracellular space] <-> Mn2+ [periplasm] | several | - | - | -
NAtex: sodium transport via diffusion (extracellular to periplasm) | Sodium [extracellular space] <-> Sodium [periplasm] | several | - | - | -
LYStex: L-lysine transport via diffusion (extracellular to periplasm) | L-Lysine [extracellular space] <-> L-Lysine [periplasm] | several | - | - | -
UREAtex: Urea transport via diffusion (extracellular to periplasm) | Urea [extracellular space] <-> Urea [periplasm] | several | - | - | -
NO3tex: nitrate transport via diffusion (extracellular to periplasm) | Nitrate [extracellular space] <-> Nitrate [periplasm] | several | - | - | -
FUMtex: fumarate transport via diffusion (extracellular to periplasm) | Fumarate [extracellular space] <-> Fumarate [periplasm] | several | - | - | -
FRUtex: D-fructose transport via diffusion (extracellular to periplasm) | D-Fructose [extracellular space] <-> D-Fructose [periplasm] | several | - | - | -
COBALT2tex: cobalt (Co+2) transport via diffusion (extracellular to periplasm) | Co2+ [extracellular space] <-> Co2+ [periplasm] | several | - | - | -
SUCCtex: succinate transport via diffusion (extracellular to periplasm) | Succinate [extracellular space] <-> Succinate [periplasm] | several | - | - | -
CYNTtex: Cyanate transport via diffusion (extracellular to periplasm) | Cyanate [extracellular space] <-> Cyanate [periplasm] | several | - | - | -
PItex: phosphate transport via diffusion (extracellular to periplasm) | Phosphate [extracellular space] <-> Phosphate [periplasm] | several | - | - | -
CITtex: citrate transport via diffusion (extracellular to periplasm) | Citrate [extracellular space] <-> Citrate [periplasm] | several | - | - | -
SERtex: L-serine transport via diffusion (extracellular to periplasm) | L-Serine [extracellular space] <-> L-Serine [periplasm] | several | - | - | -
CO2tex: CO2 transport via diffusion (extracellular to periplasm) | CO2 [extracellular space] <-> CO2 [periplasm] | several | - | - | -
Zn2tex: zinc (Zn+2) transport via diffusion (extracellular to periplasm) | Zinc [extracellular space] <-> Zinc [periplasm] | several | - | - | -
MG2tex: magnesium (Mg+2) transport via diffusion (extracellular to periplasm) | magnesium [extracellular space] <-> magnesium [periplasm] | several | - | - | -